# One carbon pool by folate - Campylobacter jejuni subsp. jejuni 00-2425
KEGG pathway cjei00670
Organism: Campylobacter jejuni subsp. jejuni 00-2425 (Prokaryotes > Bacteria > Campylobacterota > Campylobacter)
Genes are placed on KEGG's reference pathway by orthology. The organism may not use every step.
Class: Metabolism > Metabolism of cofactors and vitamins

C1-unit interconversion, prokaryotes (module M00140, partly present)
Step 1: Tetrahydrofolate <=> 5,10-Methylenetetrahydrofolate. 5,10-Methylenetetrahydrofolate + Glycine + H2O <=> Tetrahydrofolate + L-Serine (R00945, EC 2.1.2.1). Catalysed by glycine hydroxymethyltransferase: glyA (N135_00446).
Step 2: 5,10-Methylenetetrahydrofolate <=> 5,10-Methenyltetrahydrofolate. 5,10-Methylenetetrahydrofolate + NADP+ <=> 5,10-Methenyltetrahydrofolate + NADPH (R01220, EC 1.5.1.5). Catalysed by methylenetetrahydrofolate dehydrogenase (NADP+) / methenyltetrahydrofolate cyclohydrolase: N135_00898.
Step 3: 5,10-Methenyltetrahydrofolate <=> 10-Formyltetrahydrofolate. 5,10-Methenyltetrahydrofolate + H2O <=> 10-Formyltetrahydrofolate + H+ (R01655, EC 3.5.4.9). Catalysed by methylenetetrahydrofolate dehydrogenase (NADP+) / methenyltetrahydrofolate cyclohydrolase: N135_00898.
Step 4: 10-Formyltetrahydrofolate <=> Tetrahydrofolate. Reaction R00943. No gene is listed for this step.

Further reactions
  L-Methionine => S-Adenosyl-L-methionine. Orthophosphate + Diphosphate + S-Adenosyl-L-methionine <=> ATP + L-Methionine + H2O (R00177, EC 2.5.1.6). Catalysed by S-adenosylmethionine synthetase: N135_01133.
  5,10-Methylenetetrahydrofolate <=> Tetrahydrofolate. 5,10-Methylenetetrahydrofolate + dUMP + NADPH + H+ <=> Tetrahydrofolate + dTMP + NADP+ (R06613, EC 2.1.1.148). Catalysed by thymidylate synthase (FAD): N135_00026.
  5,10-Methylenetetrahydrofolate => 5-Methyltetrahydrofolate. 5-Methyltetrahydrofolate + NAD+ <=> 5,10-Methylenetetrahydrofolate + NADH + H+ (R07168, EC 1.5.1.54). Catalysed by methylenetetrahydrofolate reductase (NADH): N135_01236.
  Folinic acid => 5,10-Methenyltetrahydrofolate. ATP + Folinic acid + H+ <=> ADP + Orthophosphate + 5,10-Methenyltetrahydrofolate (R02301, EC 6.3.3.2). Catalysed by 5-formyltetrahydrofolate cyclo-ligase: N135_02200.
  5,10-Methenyltetrahydrofolate => Tetrahydrofolate. 5'-Phosphoribosylglycinamide + 5,10-Methenyltetrahydrofolate + H2O <=> 5'-Phosphoribosyl-N-formylglycinamide + Tetrahydrofolate (R04326, EC 2.1.2.2). Catalysed by phosphoribosylglycinamide formyltransferase 1: N135_00211.
  10-Formyltetrahydrofolate => Tetrahydrofolate. 10-Formyltetrahydrofolate + H2O <=> Formate + Tetrahydrofolate (R00944, EC 3.5.1.10). Catalysed by formyltetrahydrofolate deformylase: N135_00835.
  10-Formyltetrahydrofolate <=> Tetrahydrofolate. 10-Formyltetrahydrofolate + 5'-Phosphoribosylglycinamide <=> Tetrahydrofolate + 5'-Phosphoribosyl-N-formylglycinamide (R04325, EC 2.1.2.2). Catalysed by phosphoribosylglycinamide formyltransferase 1: N135_00211.
  10-Formyltetrahydrofolate <=> Tetrahydrofolate. 10-Formyltetrahydrofolate + 1-(5'-Phosphoribosyl)-5-amino-4-imidazolecarboxamide <=> Tetrahydrofolate + 1-(5'-Phosphoribosyl)-5-formamido-4-imidazolecarboxamide (R04560, EC 2.1.2.3). Catalysed by phosphoribosylaminoimidazolecarboxamide formyltransferase / IMP cyclohydrolase: N135_00994.
